# Cardiolipin Biosynthesis CL(i-16:0/i-16:0/a-21:0/22:0) (PW467291)

Organism: Homo sapiens
Category: Metabolic

## Description
Cardiolipin (CL) is an important component of the inner mitochondrial membrane where it constitutes about 20% of the total lipid composition. It is essential for the optimal function of numerous enzymes that are involved in mitochondrial energy metabolism (Wikipedia). Cardiolipin biosynthesis occurs mainly in the mitochondria, but there also exists an alternative synthesis route for CDP-diacylglycerol that takes place in the endoplasmic reticulum. This second route may supplement this pathway. All membrane-localized enzymes are coloured dark green in the image. First, dihydroxyacetone phosphate (or glycerone phosphate) from glycolysis is used by the cytosolic enzyme glycerol-3-phosphate dehydrogenase [NAD(+)] to synthesize sn-glycerol 3-phosphate. Second, the mitochondrial outer membrane enzyme glycerol-3-phosphate acyltransferase esterifies an acyl-group to the sn-1 position of sn-glycerol 3-phosphate to form 1-acyl-sn-glycerol 3-phosphate (lysophosphatidic acid or LPA). Third, the enzyme 1-acyl-sn-glycerol-3-phosphate acyltransferase converts LPA into phosphatidic acid (PA or 1,2-diacyl-sn-glycerol 3-phosphate) by esterifying an acyl-group to the sn-2 position of the glycerol backbone. PA is then transferred to the inner mitochondrial membrane to continue cardiolipin synthesis. Fourth, magnesium-dependent phosphatidate cytidylyltransferase catalyzes the conversion of PA into CDP-diacylglycerol. Fifth, CDP-diacylglycerol--glycerol-3-phosphate 3-phosphatidyltransferase synthesizes phosphatidylglycerophosphate (PGP). Sixth, phosphatidylglycerophosphatase and protein-tyrosine phosphatase dephosphorylates PGP to form phosphatidylglycerol (PG). Last, cardiolipin synthase catalyzes the synthesis of cardiolipin by transferring a phosphatidyl group from a second CDP-diacylglycerol to PG. It requires a divalent metal cation cofactor.

## Reactions among these elements
1. Dihydroxyacetone phosphate + NADH => Glycerol 3-phosphate + NAD; catalysed by Glycerol-3-phosphate dehydrogenase [NAD(+)], cytoplasmic (GPD1)

## Proteins
Glycerol-3-phosphate dehydrogenase [NAD(+)], cytoplasmic (GPD1, P21695); 1-Acyl-sn-glycerol-3-phosphate acyltransferase epsilon (AGPAT5, Q9NUQ2); Phosphatidate cytidylyltransferase 2 (CDS2, O95674); CDP-diacylglycerol--glycerol-3-phosphate 3-phosphatidyltransferase, mitochondrial (PGS1, Q32NB8); Phosphatidylglycerophosphatase and protein-tyrosine phosphatase 1 (PTPMT1, Q8WUK0); Cardiolipin synthase (CRLS1, Q9UJA2); Glycerol-3-phosphate acyltransferase

## Genes in the diagram
GPAM

## Metabolites
CDP-DG(i-16:0/i-16:0); Coenzyme A; Cytidine monophosphate; Cytidine triphosphate; Dihydroxyacetone phosphate; Glycerol 3-phosphate; Hydrogen Ion; Isohexadecanoyl-CoA; NAD; NADH; PG(16:0/16:0); Phosphate; Pyrophosphate; Water

## References
PMID 16678169, PMID 21173190, PMID 22409430, PMID 18238778, PMID 16460752